# Triacylglycerol Degradation TG(18:0/18:2(9Z,12Z)/18:1(9Z)) (SMP0012662, PW013525)

Organism: Arabidopsis thaliana
Category: Metabolite Pathway / Metabolic

## Summary
In higher plants, the primary seed storage reserve is triacylglycerol rather than carbohydrates. Thus, triacylglycerol degradation is an important pathway from which plants obtain energy for growth. First, triacylglycerol lipase, an enzyme localized to the oil body (storage vacuole) membrane, catalyzes the conversion of a triglyceride into a 1,2-diglyceride. Second, the predicted enzyme diglyceride lipase (coloured orange in the image) is theorized to catalyze the conversion of a 1,2-diglyceride iinto a 2-acylglycerol. Third, a 2-acylglycerol is spontaneously converted into a 1-monoglyceride. Fourth, acylhydrolase catalyzes the conversion of a 1-monoglyceride into glycerol. Fifth, glycerol kinase catalyzes the conversion of glycerol into glycerol 3-phosphate. Sixth, glycerol-3-phosphate dehydrogenase (coloured dark green in the image), localized to the mitochondrial inner membrane, catalyzes the conversion of glycerol 3-phosphate into glycerone phosphate.

## Reactions and transport
1. Water + TG(18:0/18:2(9Z,12Z)/18:1(9Z)) => DG(18:0/18:2(9Z,12Z)/0:0) + Oleic acid + Hydrogen Ion; catalysed by triacylglycerol lipase (SDP1); EC 3.1.1.3
2. DG(18:0/18:2(9Z,12Z)/0:0) + Water => Stearic acid + Hydrogen Ion + MG(0:0/18:2(9Z,12Z)/0:0); catalysed by diglyceride lipase (?); EC 3.1.1.34/3.1.1.79
3. MG(0:0/18:2(9Z,12Z)/0:0) => MG(18:2(9Z,12Z)/0:0/0:0); spontaneous
4. Water + MG(18:2(9Z,12Z)/0:0/0:0) => Glycerol + Linoleic acid + Hydrogen Ion; catalysed by acylhydrolase (DSEL); EC 3.1.1.23
5. Glycerol + Adenosine triphosphate <=> Adenosine diphosphate + Hydrogen Ion + Glycerol 3-phosphate; catalysed by glycerol kinase (NHO1); EC 2.7.1.30
6. Transport: Glycerol 3-phosphate [Cytosol] => Glycerol 3-phosphate [Mitochondrial Inner Membrane]; transporter: glycerol 3-phosphate transporter (?)
7. Glycerol 3-phosphate + an electron-transfer quinone => Glycerone phosphate + electron-transfer quinol; catalysed by glycerol-3-phosphate dehydrogenase (SDP6); EC 1.1.5.3

## Linked pathways
diacylglycerol and triacylglycerol biosynthesis via TG(18:0/18:2(9Z,12Z)/18:1(9Z))

## Proteins
glycerol kinase (NHO1, Q9M8L4); acylhydrolase (DSEL, O49523); glycerol 3-phosphate transporter (?, Z0Z000); glycerol-3-phosphate dehydrogenase (SDP6, Q9SS48); diglyceride lipase (?, Z0Z000); triacylglycerol lipase (SDP1, Q9LZA6)

## Metabolites
Adenosine diphosphate; Adenosine triphosphate; DG(18:0/18:2(9Z,12Z)/0:0); Glycerol; Glycerol 3-phosphate; Glycerone phosphate; Hydrogen Ion; Linoleic acid; MG(0:0/18:2(9Z,12Z)/0:0); MG(18:2(9Z,12Z)/0:0/0:0); Oleic acid; Stearic acid; TG(18:0/18:2(9Z,12Z)/18:1(9Z)); Water; an electron-transfer quinone; electron-transfer quinol

## References
PMID 22303259, PMID 21477884, PMID 14756771, PMID 12586344, PMID 11130712, PMID 27862469, PMID 11130713